Path2Models BMID000000142208: Glycine, serine and threonine metabolism
Organism: Streptococcus suis SC070731
20 reactions and 20 genes.
The model assigns no subsystems; reactions are grouped by the KEGG pathway of their KEGG reaction, so a group may be only a fragment of its pathway. Arrows are two-way because the pipeline did not curate directions.

1. ATP:L-aspartate 4-phosphotransferase, EC 2.7.2.4
   ATP + L-aspartate(1-) <=> 4-phosphonato-L-aspartic acid(2-) + ADP  (intracellular)
   Genes: NJAUSS_1670
   KEGG R00480

2. L-Aspartate-4-semialdehyde:NADP+ oxidoreductase (phosphorylating), EC 1.2.1.11
   H(+) + 4-phosphonato-L-aspartic acid(2-) + NADPH <=> L-aspartate 4-semialdehyde + NADP(+) + phosphate  (intracellular)
   Genes: NJAUSS_0770
   KEGG R02291

3. L-Homoserine:NAD+ oxidoreductase, EC 1.1.1.3
   H(+) + NADH(2-) + L-aspartate 4-semialdehyde <=> L-homoserine zwitterion + NAD(+)  (intracellular)
   Genes: NJAUSS_0844
   KEGG R01773

4. ATP:L-homoserine O-phosphotransferase, EC 2.7.1.39
   H(+) + O-phosphonato-L-homoserine(2-) + ADP <=> ATP + L-homoserine zwitterion  (intracellular)
   Genes: NJAUSS_0845
   KEGG R01771

5. L-homoserine:NADP+ oxidoreductase, EC 1.1.1.3
   H(+) + L-aspartate 4-semialdehyde + NADPH <=> L-homoserine zwitterion + NADP(+)  (intracellular)
   Genes: NJAUSS_0844
   KEGG R01775

6. 3-Phospho-D-glycerate:NAD+ 2-oxidoreductase, EC 1.1.1.95
   H(+) + NADH(2-) + 3-phospho-hydroxypyruvate <=> 3-phospho-D-glycerate + NAD(+)  (intracellular)
   Genes: NJAUSS_0726
   KEGG R01513

7. 2-Phospho-D-glycerate 2,3-phosphomutase, EC 5.4.2.1, 5.4.2.4
   3-phospho-D-glycerate <=> 2-phospho-D-glycerate  (intracellular)
   Genes: NJAUSS_0285 or NJAUSS_0488 or NJAUSS_1516
   KEGG R01518

8. ATP:(R)-glycerate 3-phosphotransferase, EC 2.7.1.31
   H(+) + 3-phospho-D-glycerate + ADP <=> D-glycerate + ATP  (intracellular)
   Genes: NJAUSS_1392
   KEGG R01514

9. dihydrolipoylprotein:NAD+ oxidoreductase, EC 1.8.1.4
   H(+) + NADH(2-) + lipoylprotein <=> dihydrolipoylprotein + NAD(+)  (intracellular)
   Genes: NJAUSS_1693
   KEGG R03815

10. S-aminomethyldihydrolipoylprotein:(6S)-tetrahydrofolate aminomethyltransferase (ammonia-forming), EC 2.1.2.10
   NH4(+) + dihydrolipoylprotein + (6R)-5,10-methylenetetrahydrofolate <=> (6S)-5,6,7,8-tetrahydrofolate + S(8)-aminomethyldihydrolipoylprotein  (intracellular)
   Genes: NJAUSS_0888
   KEGG R04125

11. 5,10-Methylenetetrahydrofolate:glycine hydroxymethyltransferase, EC 2.1.2.1
   (6R)-5,10-methylenetetrahydrofolate + H2O + glycine <=> L-serine + (6S)-5,6,7,8-tetrahydrofolate  (intracellular)
   Genes: NJAUSS_0888
   KEGG R00945

12. O-phospho-L-serine phosphohydrolase, EC 3.1.3.2, 3.1.3.26, 3.1.3.3, 3.1.3.8
   H2O + O-phospho-L-serine <=> L-serine + phosphate  (intracellular)
   Genes: NJAUSS_1395
   KEGG R00582

13. L-serine ammonia-lyase, EC 4.2.1.13, 4.3.1.15, 4.3.1.17, 4.3.1.19
   NH4(+) + pyruvate <=> L-serine  (intracellular)
   Genes: NJAUSS_1988 or NJAUSS_1989 or NJAUSS_1737
   KEGG R00220

14. L-Serine:glyoxylate aminotransferase, EC 2.6.1.45
   L-serine + glyoxylate <=> glycine + 3-hydroxypyruvate  (intracellular)
   Genes: NJAUSS_0888
   KEGG R00588

15. L-Allothreonine acetaldehyde-lyase, EC 4.1.2.48, 4.1.2.49, 4.1.2.5
   glycine + acetaldehyde <=> L-allothreonine zwitterion  (intracellular)
   Genes: NJAUSS_0820
   KEGG R06171

16. L-threonine acetaldehyde-lyase (glycine-forming), EC 4.1.2.48, 4.1.2.5
   glycine + acetaldehyde <=> L-threonine zwitterion  (intracellular)
   Genes: NJAUSS_0820
   KEGG R00751

17. L-threonine ammonia-lyase (2-oxobutanoate-forming), EC 4.3.1.19
   NH4(+) + 2-oxobutanoate <=> L-threonine zwitterion  (intracellular)
   Genes: NJAUSS_1737
   KEGG R00996

18. O-phospho-L-homoserine phosphate-lyase (adding water;L-threonine-forming), EC 4.2.3.1, 4.2.99.2
   O-phosphonato-L-homoserine(2-) + H2O <=> L-threonine zwitterion + phosphate  (intracellular)
   Genes: NJAUSS_0270
   KEGG R01466

19. 3-Phosphoserine:2-oxoglutarate aminotransferase, EC 2.6.1.52
   2-oxoglutarate + O-phospho-L-serine <=> 3-phospho-hydroxypyruvate + L-glutamate  (intracellular)
   Genes: NJAUSS_0724
   KEGG R04173

20. Trimethylaminoacetate:L-homosysteine S-methyltransferase, EC 2.1.1.5
   homocysteine zwitterion + betaine <=> N,N-dimethylglycine zwitterion + L-methionine zwitterion  (intracellular)
   Genes: NJAUSS_1638 or NJAUSS_1867
   KEGG R02821

Genes: NJAUSS_0285, NJAUSS_0488, NJAUSS_1516, NJAUSS_1392, NJAUSS_0726, NJAUSS_0820, NJAUSS_1670, NJAUSS_0724, NJAUSS_1395, NJAUSS_0888, NJAUSS_1737, NJAUSS_0270, NJAUSS_0770, NJAUSS_1988, NJAUSS_1989, NJAUSS_0845, NJAUSS_0844, NJAUSS_1693, NJAUSS_1638, NJAUSS_1867